N-glycan degradation in Campylobacter jejuni subsp jejuni IA3902
Subsystem of AGORA2 Campylobacter jejuni subsp jejuni IA3902, a genome-scale metabolic model of Campylobacter jejuni subsp jejuni IA3902, version 2.01. It holds 4 reactions and 4 genes.

- N4-(Acetyl-Beta-D-Glucosaminyl)Asparagine + H2O <=> N-acetyl-D-glucosamine + L-asparagine in the cytosol. 1-beta-Aspartyl-N-acetyl-D-glucosaminylamine L-asparaginohydrolase, encoded by WP_002853175.1.
- CMP-N-acetyl-beta-neuraminate(2-) + alpha-N-acetylneuraminosyl-(2->3)-beta-D-galactosyl-(1->4)-beta-D-glucosylceramide(1-) <=> CMP + GD3 + H+ in the cytosol. CMP-N-acetylneuraminate:alpha-N-acetylneuraminyl-2,3-beta-D-galactoside alpha-2,8-N-acetylneuraminyltransferase, encoded by CJSA_RS08110.
- alpha-N-Acetylneuraminyl-2,3-beta-D-galactosyl-R + CMP-N-acetyl-beta-neuraminate(2-) <=> alpha-N-Acetylneuraminyl-2,8-alpha-N-acetylneuraminyl-2,3-beta-D- galactosyl-R + CMP + H+ in the cytosol. CMP-N-acetylneuraminate:alpha-N-acetylneuraminyl-2,3-beta-D-galactoside alpha-2,8-N-acetylneuraminyltransferase, encoded by CJSA_RS08110.
- D-Galactosyl-1,4-beta-D-glucosyl-R + UDP-D-galactose(2-) <=> D-Galactosyl-1,3-beta-D-galactosyl-1,4-beta-D-glucosyl-R + H+ + UDP in the cytosol. UDP-alpha-D-galactose:D-galactosyl-(1->4)-beta-D-glucosyl-R 3-beta-galactosyltransferase, encoded by CJSA_RS01410 or WP_002858730.1.

Genes: WP_002853175.1, CJSA_RS08110, CJSA_RS01410, WP_002858730.1